2-Oxocarboxylic acid metabolism in an organism or community that the file does not name
Subsystem of Model Exported from COBRA Toolbox (emilpaulitz/PCM), a genome-scale metabolic model of an organism or community that the file does not name. It holds 77 reactions and 26 genes.

1. pyruvate:NAD+ 2-oxidoreductase (CoA-acetylating);, EC 1.2.1.104
   Pyruvate + Coenzyme A + Nicotinamide adenine dinucleotide + 0.446876 prot_standard → Nicotinamide adenine dinucleotide - reduced + [FA0705] CoA 2:0 [Acetyl coenzyme A] + CO2, carbon dioxide  (chloroplast)
   Note: Imported from aragem model, gpr from Uniprot

2. acetyl-CoA:L-glutamate N-acetyltransferase, EC 2.3.1.1
   [FA0705] CoA 2:0 [Acetyl coenzyme A] + Glutamate + H+, proton + 23.9241 prot_Q84JF4 → N-Acetyl-L-glutamate + Coenzyme A  (chloroplast)
   Genes: At2g22910

3. acetyl-CoA:L-glutamate N-acetyltransferase (reversible), EC 2.3.1.1
   N-Acetyl-L-glutamate + Coenzyme A + 23.9241 prot_Q84JF4 → [FA0705] CoA 2:0 [Acetyl coenzyme A] + Glutamate + H+, proton  (chloroplast)
   Genes: At2g22910

4. acetyl-CoA:L-glutamate N-acetyltransferase, EC 2.3.1.1
   [FA0705] CoA 2:0 [Acetyl coenzyme A] + Glutamate + H+, proton + 17.3483 prot_Q9ZUR7 → N-Acetyl-L-glutamate + Coenzyme A  (chloroplast)
   Genes: At2g37500

5. acetyl-CoA:L-glutamate N-acetyltransferase (reversible), EC 2.3.1.1
   N-Acetyl-L-glutamate + Coenzyme A + 17.3483 prot_Q9ZUR7 → [FA0705] CoA 2:0 [Acetyl coenzyme A] + Glutamate + H+, proton  (chloroplast)
   Genes: At2g37500

6. acetyl-CoA:L-glutamate N-acetyltransferase, EC 2.3.1.1
   [FA0705] CoA 2:0 [Acetyl coenzyme A] + Glutamate + H+, proton + 24.0011 prot_B5X4Z4 → N-Acetyl-L-glutamate + Coenzyme A  (chloroplast)
   Genes: At4g37670

7. acetyl-CoA:L-glutamate N-acetyltransferase (reversible), EC 2.3.1.1
   N-Acetyl-L-glutamate + Coenzyme A + 24.0011 prot_B5X4Z4 → [FA0705] CoA 2:0 [Acetyl coenzyme A] + Glutamate + H+, proton  (chloroplast)
   Genes: At4g37670

8. acetyl-CoA:oxaloacetate C-acetyltransferase (thioester-hydrolysing), EC 2.3.3.1, 2.3.3.3, 2.3.3.5, 2.3.3.16
   H2O, water + [FA0705] CoA 2:0 [Acetyl coenzyme A] + Oxaloacetate + 0.446876 prot_standard → H+, proton + Citrate + Coenzyme A  (chloroplast)

9. (2R,3S)-3-methylmalate:NAD+ oxidoreductase, EC 1.1.1.85
   Nicotinamide adenine dinucleotide - reduced + 2 H+, proton + 2-Oxobutanoate + CO2, carbon dioxide + 1.34583 prot_Q9SA14 → D-erythro-3-Methylmalate + Nicotinamide adenine dinucleotide  (chloroplast)
   Genes: At1g31180

10. (2R,3S)-3-methylmalate:NAD+ oxidoreductase (reversible), EC 1.1.1.85
   D-erythro-3-Methylmalate + Nicotinamide adenine dinucleotide + 1.34583 prot_Q9SA14 → Nicotinamide adenine dinucleotide - reduced + 2 H+, proton + 2-Oxobutanoate + CO2, carbon dioxide  (chloroplast)
   Genes: At1g31180

11. (2R,3S)-3-methylmalate:NAD+ oxidoreductase, EC 1.1.1.85
   Nicotinamide adenine dinucleotide - reduced + 2 H+, proton + 2-Oxobutanoate + CO2, carbon dioxide + 1.33122 prot_P93832 → D-erythro-3-Methylmalate + Nicotinamide adenine dinucleotide  (chloroplast)
   Genes: At1g80560

12. (2R,3S)-3-methylmalate:NAD+ oxidoreductase (reversible), EC 1.1.1.85
   D-erythro-3-Methylmalate + Nicotinamide adenine dinucleotide + 1.33122 prot_P93832 → Nicotinamide adenine dinucleotide - reduced + 2 H+, proton + 2-Oxobutanoate + CO2, carbon dioxide  (chloroplast)
   Genes: At1g80560

13. (2R,3S)-3-methylmalate:NAD+ oxidoreductase, EC 1.1.1.85
   Nicotinamide adenine dinucleotide - reduced + 2 H+, proton + 2-Oxobutanoate + CO2, carbon dioxide + 1.35549 prot_Q9FMT1 → D-erythro-3-Methylmalate + Nicotinamide adenine dinucleotide  (chloroplast)
   Genes: At5g14200

14. (2R,3S)-3-methylmalate:NAD+ oxidoreductase (reversible), EC 1.1.1.85
   D-erythro-3-Methylmalate + Nicotinamide adenine dinucleotide + 1.35549 prot_Q9FMT1 → Nicotinamide adenine dinucleotide - reduced + 2 H+, proton + 2-Oxobutanoate + CO2, carbon dioxide  (chloroplast)
   Genes: At5g14200

15. L-Isoleucine:2-oxoglutarate aminotransferase, EC 2.6.1.42
   alpha-Ketoglutarate, 2-Oxoglutarate + H+, proton + L-Isoleucine + 0.0598643 prot_G00761 → Glutamate + (S)-3-Methyl-2-oxopentanoic acid  (chloroplast)
   Genes: ATKyr_1_3G45010

16. L-Aspartate:2-oxoglutarate aminotransferase (reversible), EC 2.6.1.1
   Glutamate + Oxaloacetate + 0.0205236 prot_G00494 → alpha-Ketoglutarate, 2-Oxoglutarate + Aspartate  (chloroplast)
   Genes: ATKyr_1_2G23420

17. Isocitrate:NADP+ oxidoreductase (decarboxylating) (reversible), EC 1.1.1.42
   Nicotinamide adenine dinucleotide phosphate - reduced + alpha-Ketoglutarate, 2-Oxoglutarate + CO2, carbon dioxide + 0.446876 prot_standard → Nicotinamide adenine dinucleotide phosphate + Isocitrate  (chloroplast)

18. Isocitrate:NADP+ oxidoreductase (decarboxylating), EC 1.1.1.42
   Nicotinamide adenine dinucleotide phosphate + Isocitrate + 0.446876 prot_standard → Nicotinamide adenine dinucleotide phosphate - reduced + alpha-Ketoglutarate, 2-Oxoglutarate + CO2, carbon dioxide  (chloroplast)

19. L-Aspartate:2-oxoglutarate aminotransferase, EC 2.6.1.1
   alpha-Ketoglutarate, 2-Oxoglutarate + Aspartate + 0.0205236 prot_G00494 → Glutamate + Oxaloacetate  (chloroplast)
   Genes: ATKyr_1_2G23420

20. L-Aspartate:2-oxoglutarate aminotransferase (reversible), EC 2.6.1.1
   Glutamate + Oxaloacetate + 0.0206248 prot_G01127 → alpha-Ketoglutarate, 2-Oxoglutarate + Aspartate  (chloroplast)
   Genes: ATKyr_1_4G39250

21. L-Aspartate:2-oxoglutarate aminotransferase, EC 2.6.1.1
   alpha-Ketoglutarate, 2-Oxoglutarate + Aspartate + 0.0206248 prot_G01127 → Glutamate + Oxaloacetate  (chloroplast)
   Genes: ATKyr_1_4G39250

22. L-Phenylalanine:2-oxoglutarate aminotransferase (reversible), EC 2.6.1.1, 2.6.1.9
   Glutamate + Phenylpyruvate + 0.0205236 prot_G00494 → alpha-Ketoglutarate, 2-Oxoglutarate + Phenylalanine  (chloroplast)
   Genes: ATKyr_1_2G23420

23. L-Phenylalanine:2-oxoglutarate aminotransferase, EC 2.6.1.1, 2.6.1.9
   alpha-Ketoglutarate, 2-Oxoglutarate + Phenylalanine + 0.0205236 prot_G00494 → Glutamate + Phenylpyruvate  (chloroplast)
   Genes: ATKyr_1_2G23420

24. L-Phenylalanine:2-oxoglutarate aminotransferase (reversible), EC 2.6.1.1, 2.6.1.9
   Glutamate + Phenylpyruvate + 0.0206248 prot_G01127 → alpha-Ketoglutarate, 2-Oxoglutarate + Phenylalanine  (chloroplast)
   Genes: ATKyr_1_4G39250

25. L-Phenylalanine:2-oxoglutarate aminotransferase, EC 2.6.1.1, 2.6.1.9
   alpha-Ketoglutarate, 2-Oxoglutarate + Phenylalanine + 0.0206248 prot_G01127 → Glutamate + Phenylpyruvate  (chloroplast)
   Genes: ATKyr_1_4G39250

26. L-Leucine:2-oxoglutarate aminotransferase (reversible), EC 2.6.1.42
   Glutamate + 4-Methyl-2-oxopentanoate + 0.148806 prot_G00761 → alpha-Ketoglutarate, 2-Oxoglutarate + L-Leucine  (chloroplast)
   Genes: ATKyr_1_3G45010

27. L-Leucine:2-oxoglutarate aminotransferase, EC 2.6.1.42
   alpha-Ketoglutarate, 2-Oxoglutarate + L-Leucine + 0.0860859 prot_G00761 → Glutamate + 4-Methyl-2-oxopentanoate  (chloroplast)
   Genes: ATKyr_1_3G45010

28. L-Valine:2-oxoglutarate aminotransferase (reversible), EC 2.6.1.42
   Glutamate + 3-Methyl-2-oxobutanoate + 0.0598643 prot_G00761 → alpha-Ketoglutarate, 2-Oxoglutarate + L-Valine  (chloroplast)
   Genes: ATKyr_1_3G45010

29. L-Valine:2-oxoglutarate aminotransferase, EC 2.6.1.42
   alpha-Ketoglutarate, 2-Oxoglutarate + L-Valine + 0.0846861 prot_G00761 → Glutamate + 3-Methyl-2-oxobutanoate  (chloroplast)
   Genes: ATKyr_1_3G45010

30. L-Isoleucine:2-oxoglutarate aminotransferase (reversible), EC 2.6.1.42
   Glutamate + (S)-3-Methyl-2-oxopentanoic acid + 0.0598643 prot_G00761 → alpha-Ketoglutarate, 2-Oxoglutarate + H+, proton + L-Isoleucine  (chloroplast)
   Genes: ATKyr_1_3G45010

31. N2-Acetyl-L-ornithine:2-oxoglutarate aminotransferase, EC 2.6.1.11
   alpha-Ketoglutarate, 2-Oxoglutarate + H+, proton + N-Acetylornithine + 7.2672 prot_G00153 → Glutamate + N-Acetyl-L-glutamate 5-semialdehyde  (chloroplast)
   Genes: ATKyr_1_1G72760

32. N2-Acetyl-L-ornithine:L-glutamate N-acetyltransferase, EC 2.3.1.35
   Glutamate + H+, proton + N-Acetylornithine + 0.446876 prot_standard → L-Ornithine + N-Acetyl-L-glutamate  (chloroplast)

33. ATP:N-acetyl-L-glutamate 5-phosphotransferase, EC 2.7.2.8
   Adenosine 5-triphosphate + H+, proton + N-Acetyl-L-glutamate + 0.04492 prot_G00730 → Adenosine 5-diphosphate + N-Acetyl-L-glutamate 5-phosphate  (chloroplast)
   Genes: ATKyr_1_3G52590

34. ATP:N-acetyl-L-glutamate 5-phosphotransferase (reversible), EC 2.7.2.8
   Adenosine 5-diphosphate + N-Acetyl-L-glutamate 5-phosphate + 0.04492 prot_G00730 → Adenosine 5-triphosphate + H+, proton + N-Acetyl-L-glutamate  (chloroplast)
   Genes: ATKyr_1_3G52590

35. ATP:L-aspartate 4-phosphotransferase, EC 2.7.2.4
   Adenosine 5-triphosphate + Aspartate + 69.2885 prot_G00096 → Adenosine 5-diphosphate + Aspartyl-4-phosphate  (chloroplast)
   Genes: ATKyr_1_1G37900

36. L-Aspartate-4-semialdehyde:NADP+ oxidoreductase (phosphorylating) (reversible), EC 1.2.1.11
   Nicotinamide adenine dinucleotide phosphate - reduced + H+, proton + Aspartyl-4-phosphate + 0.446876 prot_standard → Nicotinamide adenine dinucleotide phosphate + Orthophosphate + Aspartate 4-semialdehyde  (chloroplast)

37. L-Aspartate-4-semialdehyde:NADP+ oxidoreductase (phosphorylating), EC 1.2.1.11
   Nicotinamide adenine dinucleotide phosphate + Orthophosphate + Aspartate 4-semialdehyde + 0.446876 prot_standard → Nicotinamide adenine dinucleotide phosphate - reduced + H+, proton + Aspartyl-4-phosphate  (chloroplast)

38. N-acetyl-L-glutamate-5-semialdehyde:NADP+ 5-oxidoreductase (phosphrylating), EC 1.2.1.38
   Nicotinamide adenine dinucleotide phosphate + Orthophosphate + H+, proton + N-Acetyl-L-glutamate 5-semialdehyde + 0.446876 prot_standard → Nicotinamide adenine dinucleotide phosphate - reduced + N-Acetyl-L-glutamate 5-phosphate  (chloroplast)

39. N-acetyl-L-glutamate-5-semialdehyde:NADP+ 5-oxidoreductase (phosphrylating) (reversible), EC 1.2.1.38
   Nicotinamide adenine dinucleotide phosphate - reduced + N-Acetyl-L-glutamate 5-phosphate + 0.446876 prot_standard → Nicotinamide adenine dinucleotide phosphate + Orthophosphate + H+, proton + N-Acetyl-L-glutamate 5-semialdehyde  (chloroplast)

40. 2-Isopropylmalate hydro-lyase, EC 4.2.1.33
   2 H+, proton + alpha-Isopropylmalate + 7.76034e-05 prot_G00534 + 0.000159793 prot_G01170 → H2O, water + 2-Isopropylmaleate  (chloroplast)
   Genes: ATKyr_1_2G43520 and ATKyr_1_4G20580

41. N2-acetyl-L-ornithine amidohydrolase, EC 3.5.1.14, 3.5.1.16
   H2O, water + N-Acetylornithine + 0.446876 prot_standard → Acetate + L-Ornithine + H+, proton  (chloroplast)
   Note: Evidence and GPR from Uniprot or BRENDA

42. 3-Isopropylmalate hydro-lyase, EC 4.2.1.33
   2 H+, proton + (2R,3S)-3-Isopropylmalate + 7.76034e-05 prot_G00534 + 0.000159793 prot_G01170 → H2O, water + 2-Isopropylmaleate  (chloroplast)
   Genes: ATKyr_1_2G43520 and ATKyr_1_4G20580

43. acetyl-CoA:3-methyl-2-oxobutanoate C-acetyltransferase (thioester-hydrolysing, carboxymethyl-forming);, EC 2.3.3.13
   H2O, water + [FA0705] CoA 2:0 [Acetyl coenzyme A] + 3-Methyl-2-oxobutanoate + 0.0353574 prot_G00221 → H+, proton + alpha-Isopropylmalate + Coenzyme A  (chloroplast)
   Genes: ATKyr_1_1G27210

44. (2R,3S)-3-isopropylmalate:NAD+ oxidoreductase, EC 1.1.1.85
   H+, proton + (2R,3S)-3-Isopropylmalate + Nicotinamide adenine dinucleotide + 1.10638 prot_G00354 → Nicotinamide adenine dinucleotide - reduced + (2S)-2-Isopropyl-3-oxosuccinate  (chloroplast)
   Genes: ATKyr_1_1G72720

45. 2-Oxo-4-methyl-3-carboxypentanoate decarboxylation, EC 1.1.1.85
   (2S)-2-Isopropyl-3-oxosuccinate + 1.10638 prot_G00354 → H+, proton + 4-Methyl-2-oxopentanoate + CO2, carbon dioxide  (chloroplast)
   Genes: ATKyr_1_1G72720

46. (R)-2,3-Dihydroxy-3-methylbutanoate:NADP+ oxidoreductase (isomerizing) (reversible), EC 1.1.1.86
   Nicotinamide adenine dinucleotide phosphate - reduced + H+, proton + 3-Hydroxy-3-methyl-2-oxobutanoic acid + 3.27932 prot_G00786 → Nicotinamide adenine dinucleotide phosphate + (R)-2,3-dihydroxy-3-methylbutanoate  (chloroplast)
   Genes: ATKyr_1_3G53590

47. (R)-2,3-Dihydroxy-3-methylbutanoate:NADP+ oxidoreductase (isomerizing), EC 1.1.1.86
   Nicotinamide adenine dinucleotide phosphate + (R)-2,3-dihydroxy-3-methylbutanoate + 3.27932 prot_G00786 → Nicotinamide adenine dinucleotide phosphate - reduced + H+, proton + 3-Hydroxy-3-methyl-2-oxobutanoic acid  (chloroplast)
   Genes: ATKyr_1_3G53590

48. (R)-2,3-Dihydroxy-3-methylpentanoate:NADP+ oxidoreductase (isomerizing) (reversible), EC 1.1.1.86
   Nicotinamide adenine dinucleotide phosphate - reduced + H+, proton + (R)-3-Hydroxy-3-methyl-2-oxopentanoate + 3.27932 prot_G00786 → Nicotinamide adenine dinucleotide phosphate + (R)-2,3-Dihydroxy-3-methylpentanoate  (chloroplast)
   Genes: ATKyr_1_3G53590

49. (R)-2,3-Dihydroxy-3-methylpentanoate:NADP+ oxidoreductase (isomerizing), EC 1.1.1.86
   Nicotinamide adenine dinucleotide phosphate + (R)-2,3-Dihydroxy-3-methylpentanoate + 3.27932 prot_G00786 → Nicotinamide adenine dinucleotide phosphate - reduced + H+, proton + (R)-3-Hydroxy-3-methyl-2-oxopentanoate  (chloroplast)
   Genes: ATKyr_1_3G53590

50. rxn05109, EC 2.3.3.21
   H2O, water + Pyruvate + [FA0705] CoA 2:0 [Acetyl coenzyme A] + H+, proton + 0.446876 prot_standard → (R)-2-Methylmalate + Coenzyme A  (chloroplast)
   Note: Evidence and GPR from Uniprot or BRENDA

51. (R)-2-methylmalate hydro-lyase (2-methylmaleate-forming), EC 4.2.1.35
   (R)-2-Methylmalate + 0.446876 prot_standard → H2O, water + 2-Methylmaleate  (chloroplast)
   Note: Evidence and GPR from Uniprot or BRENDA

52. acetyl-CoA:3-methyl-2-oxobutanoate C-acetyltransferase (thioester-hydrolysing, carboxymethyl-forming);, EC 2.3.3.13
   H2O, water + [FA0705] CoA 2:0 [Acetyl coenzyme A] + 3-Methyl-2-oxobutanoate + 0.0480123 prot_G00266 → H+, proton + alpha-Isopropylmalate + Coenzyme A  (chloroplast)
   Genes: ATKyr_1_1G66380

53. pyruvate:2-oxobutanoate acetaldehydetransferase (decarboxylating), EC 2.2.1.6
   Pyruvate + 2 H+, proton + 2-Oxobutanoate + 1.04329 prot_G00801 → (S)-2-Aceto-2-hydroxybutanoate + CO2, carbon dioxide  (chloroplast)
   Genes: ATKyr_1_3G43920

54. (S)-2-Aceto-2-hydroxybutanoate:NADP+ oxidoreductase (isomerizing), EC 1.1.1.86
   (S)-2-Aceto-2-hydroxybutanoate + 3.27932 prot_G00786 → (R)-3-Hydroxy-3-methyl-2-oxopentanoate  (chloroplast)
   Genes: ATKyr_1_3G53590

55. (S)-2-Aceto-2-hydroxybutanoate:NADP+ oxidoreductase (isomerizing) (reversible), EC 1.1.1.86
   (R)-3-Hydroxy-3-methyl-2-oxopentanoate + 3.27932 prot_G00786 → (S)-2-Aceto-2-hydroxybutanoate  (chloroplast)
   Genes: ATKyr_1_3G53590

56. (2R,3S)-3-isopropylmalate hydro-lyase (2-isopropylmaleate-forming) (reversible), EC 4.2.1.33
   alpha-Isopropylmalate + 7.76034e-05 prot_G00534 + 0.000159793 prot_G01170 → (2R,3S)-3-Isopropylmalate  (chloroplast)
   Genes: ATKyr_1_2G43520 and ATKyr_1_4G20580

57. (2R,3S)-3-isopropylmalate:NAD+ oxidoreductase, EC 1.1.1.85
   (2R,3S)-3-Isopropylmalate + Nicotinamide adenine dinucleotide + 1.10638 prot_G00354 → Nicotinamide adenine dinucleotide - reduced + 4-Methyl-2-oxopentanoate + CO2, carbon dioxide  (chloroplast)
   Genes: ATKyr_1_1G72720

58. (2R,3S)-3-isopropylmalate hydro-lyase (2-isopropylmaleate-forming), EC 4.2.1.33
   (2R,3S)-3-Isopropylmalate + 7.76034e-05 prot_G00534 + 0.000159793 prot_G01170 → alpha-Isopropylmalate  (chloroplast)
   Genes: ATKyr_1_2G43520 and ATKyr_1_4G20580

59. acetyl-CoA:3-methyl-2-oxobutanoate C-acetyltransferase (thioester-hydrolysing, carboxymethyl-forming);, EC 2.3.3.13
   H2O, water + [FA0705] CoA 2:0 [Acetyl coenzyme A] + 3-Methyl-2-oxobutanoate + 0.0283778 prot_G01542 → H+, proton + alpha-Isopropylmalate + Coenzyme A  (chloroplast)
   Genes: ATKyr_1_5G29780

60. acetyl-CoA:3-methyl-2-oxobutanoate C-acetyltransferase (thioester-hydrolysing, carboxymethyl-forming);, EC 2.3.3.13
   H2O, water + [FA0705] CoA 2:0 [Acetyl coenzyme A] + 3-Methyl-2-oxobutanoate + 0.0284438 prot_G01529 → H+, proton + alpha-Isopropylmalate + Coenzyme A  (chloroplast)
   Genes: ATKyr_1_5G29790

61. citrate hydro-lyase (cis-aconitate-forming) (reversible), EC 4.2.1.3
   H2O, water + cis-Aconitate + 4.82356 prot_G00529 → Citrate  (chloroplast)
   Genes: ATKyr_1_2G15110

62. citrate hydroxymutase, EC 4.2.1.3
   Citrate + 4.73255 prot_G00529 → Isocitrate  (chloroplast)
   Genes: ATKyr_1_2G15110

63. citrate hydroxymutase (reversible), EC 4.2.1.3
   Isocitrate + 22.8023 prot_G00529 → Citrate  (chloroplast)
   Genes: ATKyr_1_2G15110

64. citrate hydro-lyase (cis-aconitate-forming), EC 4.2.1.3
   Citrate + 4.73255 prot_G00529 → H2O, water + cis-Aconitate  (chloroplast)
   Genes: ATKyr_1_2G15110

65. isocitrate hydro-lyase (cis-aconitate-forming) (reversible), EC 4.2.1.3
   H2O, water + cis-Aconitate + 4.82356 prot_G00529 → Isocitrate  (chloroplast)
   Genes: ATKyr_1_2G15110

66. isocitrate hydro-lyase (cis-aconitate-forming), EC 4.2.1.3
   Isocitrate + 22.8023 prot_G00529 → H2O, water + cis-Aconitate  (chloroplast)
   Genes: ATKyr_1_2G15110

67. 2-methylmaleate hydratase;, EC 4.2.1.35
   H2O, water + 2-Methylmaleate + 0.446876 prot_standard → D-erythro-3-Methylmalate  (chloroplast)
   Note: Evidence and GPR from Uniprot or BRENDA

68. 2-Isopropylmalate hydro-lyase (reversible), EC 4.2.1.33
   H2O, water + 2-Isopropylmaleate + 7.76034e-05 prot_G00534 + 0.000159793 prot_G01170 → 2 H+, proton + alpha-Isopropylmalate  (chloroplast)
   Genes: ATKyr_1_2G43520 and ATKyr_1_4G20580

69. 3-Isopropylmalate hydro-lyase (reversible), EC 4.2.1.33
   H2O, water + 2-Isopropylmaleate + 7.76034e-05 prot_G00534 + 0.000159793 prot_G01170 → 2 H+, proton + (2R,3S)-3-Isopropylmalate  (chloroplast)
   Genes: ATKyr_1_2G43520 and ATKyr_1_4G20580

70. (R)-2,3-Dihydroxy-3-methylbutanoate hydro-lyase (reversible), EC 4.2.1.9
   H2O, water + 3-Methyl-2-oxobutanoate + 0.599089 prot_G00946 → (R)-2,3-dihydroxy-3-methylbutanoate  (chloroplast)
   Genes: ATKyr_1_3G33130

71. (R)-2,3-Dihydroxy-3-methylbutanoate hydro-lyase, EC 4.2.1.9
   (R)-2,3-dihydroxy-3-methylbutanoate + 0.599089 prot_G00946 → H2O, water + 3-Methyl-2-oxobutanoate  (chloroplast)
   Genes: ATKyr_1_3G33130

72. (R)-2,3-Dihydroxy-3-methylpentanoate hydro-lyase, EC 4.2.1.9
   (R)-2,3-Dihydroxy-3-methylpentanoate + 0.599089 prot_G00946 → H2O, water + (S)-3-Methyl-2-oxopentanoic acid  (chloroplast)
   Genes: ATKyr_1_3G33130

73. N2-Acetyl-L-ornithine:2-oxoglutarate aminotransferase (reversible), EC 2.6.1.11
   Glutamate + N-Acetyl-L-glutamate 5-semialdehyde + 7.2672 prot_G00153 → alpha-Ketoglutarate, 2-Oxoglutarate + H+, proton + N-Acetylornithine  (chloroplast)
   Genes: ATKyr_1_1G72760

74. 2-oxoglutarate:NAD+ 2-oxidoreductase (CoA-succinylating);, EC 1.2.1.105
   alpha-Ketoglutarate, 2-Oxoglutarate + Coenzyme A + Nicotinamide adenine dinucleotide + 0.446876 prot_standard → Nicotinamide adenine dinucleotide - reduced + Succinyl-CoA + CO2, carbon dioxide  (chloroplast)
   Note: Evidence and GPR from Uniprot or BRENDA

75. ATP:L-aspartate 4-phosphotransferase, EC 2.7.2.4
   Adenosine 5-triphosphate + Aspartate + 42.631 prot_G00838 → Adenosine 5-diphosphate + Aspartyl-4-phosphate  (chloroplast)
   Genes: ATKyr_1_3G11080

76. ATP:L-aspartate 4-phosphotransferase, EC 2.7.2.4
   Adenosine 5-triphosphate + Aspartate + 69.8682 prot_G01166 → Adenosine 5-diphosphate + Aspartyl-4-phosphate  (chloroplast)
   Genes: ATKyr_1_4G27060

77. ATP:L-aspartate 4-phosphotransferase, EC 2.7.2.4
   Adenosine 5-triphosphate + Aspartate + 43.375 prot_G01433 → Adenosine 5-diphosphate + Aspartyl-4-phosphate  (chloroplast)
   Genes: ATKyr_1_5G21090